# Carbon metabolism - Pelosinus fermentans
KEGG pathway pft01200
Organism: Pelosinus fermentans (Prokaryotes > Bacteria > other Bacillota > Pelosinus)
Genes are placed on KEGG's reference pathway by orthology. The organism may not use every step.
Class: Pathway map

## Pentose phosphate pathway (Pentose phosphate cycle) (module M00004, complete in this genome)
1) beta-D-Glucose 6-phosphate => D-Glucono-1,5-lactone 6-phosphate. beta-D-Glucose 6-phosphate + NADP+ <=> D-Glucono-1,5-lactone 6-phosphate + NADPH + H+ (R02736, EC 1.1.1.363, 1.1.1.49). Catalysed by glucose-6-phosphate 1-dehydrogenase: JBW_03499. Alternatively: beta-D-Glucose 6-phosphate + NAD+ <=> D-Glucono-1,5-lactone 6-phosphate + NADH + H+ (R10907, EC 1.1.1.363). Catalysed by glucose-6-phosphate 1-dehydrogenase: JBW_03499.
2) D-Glucono-1,5-lactone 6-phosphate => 6-Phospho-D-gluconate. D-Glucono-1,5-lactone 6-phosphate + H2O <=> 6-Phospho-D-gluconate (R02035, EC 3.1.1.31). Catalysed by 6-phosphogluconolactonase: JBW_03498.
3) 6-Phospho-D-gluconate => D-Ribulose 5-phosphate. 6-Phospho-D-gluconate + NADP+ <=> D-Ribulose 5-phosphate + CO2 + NADPH + H+ (R01528, EC 1.1.1.44). Catalysed by 6-phosphogluconate dehydrogenase: JBW_00040. Alternatively: 6-Phospho-D-gluconate + NAD+ <=> D-Ribulose 5-phosphate + CO2 + NADH + H+ (R10221, EC 1.1.1.343). Catalysed by 6-phosphogluconate dehydrogenase: JBW_00040.
4) D-Ribulose 5-phosphate <=> D-Xylulose 5-phosphate (R01529, EC 5.1.3.1). Catalysed by ribulose-phosphate 3-epimerase: JBW_02089, JBW_03333.
5) From the product of step 3: D-Ribulose 5-phosphate <=> D-Ribose 5-phosphate. D-Ribose 5-phosphate <=> D-Ribulose 5-phosphate (R01056, EC 5.3.1.6). Catalysed by ribose 5-phosphate isomerase B: JBW_00538, JBW_00980, JBW_03331.
6) D-Ribose 5-phosphate + D-Xylulose 5-phosphate <=> Sedoheptulose 7-phosphate + D-Glyceraldehyde 3-phosphate. Sedoheptulose 7-phosphate + D-Glyceraldehyde 3-phosphate <=> D-Ribose 5-phosphate + D-Xylulose 5-phosphate (R01641, EC 2.2.1.1). Catalysed by transketolase: JBW_00766, JBW_00767, JBW_00984, JBW_00985, JBW_02611, JBW_02795, JBW_03329, JBW_03330.
7) Sedoheptulose 7-phosphate + D-Glyceraldehyde 3-phosphate <=> D-Erythrose 4-phosphate + D-Fructose 6-phosphate (R08575, EC 2.2.1.2). Catalysed by transaldolase: JBW_00983.
8) D-Erythrose 4-phosphate + D-Xylulose 5-phosphate <=> D-Fructose 6-phosphate + D-Glyceraldehyde 3-phosphate. D-Fructose 6-phosphate + D-Glyceraldehyde 3-phosphate <=> D-Erythrose 4-phosphate + D-Xylulose 5-phosphate (R01067, EC 2.2.1.1). Catalysed by transketolase: JBW_00766, JBW_00767, JBW_00984, JBW_00985, JBW_02611, JBW_02795, JBW_03329, JBW_03330.
9) D-Fructose 6-phosphate <=> alpha-D-Glucose 6-phosphate. alpha-D-Glucose 6-phosphate <=> D-Fructose 6-phosphate (R13199, EC 5.3.1.9). Catalysed by glucose-6-phosphate isomerase: JBW_00697.
10) alpha-D-Glucose 6-phosphate <=> beta-D-Glucose 6-phosphate (R02739, EC 5.3.1.9). Catalysed by glucose-6-phosphate isomerase: JBW_00697.

## Glycolysis (Embden-Meyerhof pathway), glucose => pyruvate (module M00001, complete in this genome)
1) alpha-D-Glucose => alpha-D-Glucose 6-phosphate. ATP + alpha-D-Glucose <=> ADP + alpha-D-Glucose 6-phosphate (R01786, EC 2.7.1.1). Catalysed by hexokinase: JBW_00035.
2) alpha-D-Glucose 6-phosphate <=> D-Fructose 6-phosphate. Reaction R13199 (JBW_00697), as in step 9 of module M00004.
3) D-Fructose 6-phosphate => D-Fructose 1,6-bisphosphate. ATP + D-Fructose 6-phosphate <=> ADP + D-Fructose 1,6-bisphosphate (R00756, EC 2.7.1.11). Catalysed by 6-phosphofructokinase 1: JBW_02610, JBW_03140, JBW_03328, JBW_03341; ATP-dependent phosphofructokinase / diphosphate-dependent phosphofructokinase: JBW_03250, JBW_03474, JBW_03901, JBW_04070.
4) D-Fructose 1,6-bisphosphate <=> Glycerone phosphate + D-Glyceraldehyde 3-phosphate (R01068, EC 4.1.2.13). Catalysed by fructose-bisphosphate aldolase, class II: JBW_00099, JBW_01413, JBW_02515, JBW_02867, JBW_03136, JBW_04347, JBW_04348.
5) Glycerone phosphate <=> D-Glyceraldehyde 3-phosphate. D-Glyceraldehyde 3-phosphate <=> Glycerone phosphate (R01015, EC 5.3.1.1). Catalysed by triosephosphate isomerase (TIM): JBW_00876, JBW_03256.
6) D-Glyceraldehyde 3-phosphate <=> 3-Phospho-D-glyceroyl phosphate. D-Glyceraldehyde 3-phosphate + Orthophosphate + NAD+ <=> 3-Phospho-D-glyceroyl phosphate + NADH + H+ (R01061, EC 1.2.1.12). Catalysed by glyceraldehyde 3-phosphate dehydrogenase (phosphorylating): JBW_00874, JBW_02703.
7) 3-Phospho-D-glyceroyl phosphate <=> 3-Phospho-D-glycerate. ATP + 3-Phospho-D-glycerate <=> ADP + 3-Phospho-D-glyceroyl phosphate (R01512, EC 2.7.2.3). Catalysed by phosphoglycerate kinase: JBW_00875.
8) 3-Phospho-D-glycerate <=> 2-Phospho-D-glycerate. 2-Phospho-D-glycerate <=> 3-Phospho-D-glycerate (R01518, EC 5.4.2.12). Catalysed by 2,3-bisphosphoglycerate-independent phosphoglycerate mutase: JBW_00877.
9) 2-Phospho-D-glycerate <=> Phosphoenolpyruvate. 2-Phospho-D-glycerate <=> Phosphoenolpyruvate + H2O (R00658, EC 4.2.1.11). Catalysed by enolase 1/2/3: JBW_00878.
10) Phosphoenolpyruvate => Pyruvate. ATP + Pyruvate <=> ADP + Phosphoenolpyruvate (R00200, EC 2.7.1.40). Catalysed by pyruvate kinase: JBW_00872, JBW_02769.

## Citrate cycle, second carbon oxidation, 2-oxoglutarate => oxaloacetate (module M00011, complete in this genome)
1) 2-Oxoglutarate + Enzyme N6-(lipoyl)lysine => [Dihydrolipoyllysine-residue succinyltransferase] S-succinyldihydrolipoyllysine. Reaction R00621 then R03316 or R01700. No gene is listed for this step.
2) [Dihydrolipoyllysine-residue succinyltransferase] S-succinyldihydrolipoyllysine => Succinyl-CoA + Enzyme N6-(dihydrolipoyl)lysine. Reaction R02570. No gene is listed for this step.
3) Enzyme N6-(dihydrolipoyl)lysine => Enzyme N6-(lipoyl)lysine. Enzyme N6-(dihydrolipoyl)lysine + NAD+ <=> Enzyme N6-(lipoyl)lysine + NADH + H+ (R07618, EC 1.8.1.4). Catalysed by dihydrolipoyl dehydrogenase: JBW_00942, JBW_00959, JBW_03283.
* Alternative to steps 1-2: 2-Oxoglutarate <=> Succinyl-CoA. 2 Reduced ferredoxin + Succinyl-CoA + CO2 + 2 H+ <=> 2 Oxidized ferredoxin + 2-Oxoglutarate + CoA (R01197, EC 1.2.7.11, 1.2.7.3). Catalysed by 2-oxoglutarate/2-oxoacid ferredoxin oxidoreductase subunit alpha: JBW_01343, JBW_02679, JBW_03487; 2-oxoglutarate/2-oxoacid ferredoxin oxidoreductase subunit beta: JBW_01344, JBW_02678, JBW_03488; 2-oxoglutarate ferredoxin oxidoreductase subunit delta: JBW_01342, JBW_02680; 2-oxoglutarate ferredoxin oxidoreductase subunit gamma: JBW_01345, JBW_02677.
4) Succinyl-CoA <=> Succinate. Succinyl-CoA + Acetate <=> Acetyl-CoA + Succinate (R10343, EC 2.8.3.18). Catalysed by succinyl-CoA:acetate CoA-transferase: JBW_01693, JBW_01710.
5) Succinate <=> Fumarate. Quinone + Succinate <=> Hydroquinone + Fumarate (R02164, EC 1.3.5.1). Catalysed by succinate dehydrogenase flavoprotein subunit: JBW_01526; succinate dehydrogenase iron-sulfur subunit: JBW_01527; succinate dehydrogenase cytochrome b subunit: JBW_01525.
6) Fumarate <=> (S)-Malate. (S)-Malate <=> Fumarate + H2O (R01082, EC 4.2.1.2). Catalysed by fumarate hydratase subunit alpha: JBW_01523; fumarate hydratase subunit beta: JBW_01524; fumarate hydratase, class II: JBW_03457.
7) (S)-Malate <=> Oxaloacetate. (S)-Malate + NAD+ <=> Oxaloacetate + NADH + H+ (R00342, EC 1.1.1.37). Catalysed by malate dehydrogenase: JBW_00783.

## Formaldehyde assimilation, ribulose monophosphate pathway (module M00345, complete in this genome)
1) D-Ribulose 5-phosphate + Formaldehyde <=> D-arabino-Hex-3-ulose 6-phosphate (R05338, EC 4.1.2.43). Catalysed by 3-hexulose-6-phosphate synthase: JBW_00828.
2) D-arabino-Hex-3-ulose 6-phosphate <=> D-Fructose 6-phosphate (R05339, EC 5.3.1.27). Catalysed by 6-phospho-3-hexuloisomerase: JBW_00829.
3) D-Fructose 6-phosphate => D-Fructose 1,6-bisphosphate. Reaction R00756 (JBW_02610, JBW_03140, JBW_03328, JBW_03341, JBW_03250, JBW_03474, JBW_03901, JBW_04070), as in step 3 of module M00001.
4) D-Fructose 1,6-bisphosphate <=> D-Glyceraldehyde 3-phosphate. Reaction R01068 (JBW_00099, JBW_01413, JBW_02515, JBW_02867, JBW_03136, JBW_04347, JBW_04348), as in step 4 of module M00001.

## Glycine cleavage system (module M00621, complete in this genome)
1) Glycine + Lipoylprotein <=> [Protein]-S8-aminomethyldihydrolipoyllysine + CO2 (R03425, EC 1.4.4.2). Catalysed by glycine cleavage system P protein (glycine dehydrogenase) subunit 1: JBW_03288; glycine cleavage system P protein (glycine dehydrogenase) subunit 2: JBW_03287.
2) [Protein]-S8-aminomethyldihydrolipoyllysine + Tetrahydrofolate <=> Dihydrolipoylprotein + 5,10-Methylenetetrahydrofolate + Ammonia (R04125, EC 2.1.2.10). Catalysed by glycine cleavage system T protein (aminomethyltransferase): JBW_03290.
3) Dihydrolipoylprotein => Lipoylprotein. Dihydrolipoylprotein + NAD+ <=> Lipoylprotein + NADH + H+ (R03815, EC 1.8.1.4). Catalysed by dihydrolipoyl dehydrogenase: JBW_00942, JBW_00959, JBW_03283.
4) From the substrate of step 2: Glycine + Tetrahydrofolate => Ammonia + 5,10-Methylenetetrahydrofolate. Glycine + Tetrahydrofolate + NAD+ <=> 5,10-Methylenetetrahydrofolate + Ammonia + CO2 + NADH + H+ (R01221, EC 1.4.1.27). Catalysed by glycine cleavage system P protein (glycine dehydrogenase) subunit 1: JBW_03288; glycine cleavage system P protein (glycine dehydrogenase) subunit 2: JBW_03287; dihydrolipoyl dehydrogenase: JBW_00942, JBW_00959, JBW_03283; glycine cleavage system T protein (aminomethyltransferase): JBW_03290; glycine cleavage system H protein: JBW_03289.

## Pyruvate oxidation, pyruvate => acetyl-CoA (module M00307, complete in this genome)
1) Pyruvate + Thiamin diphosphate => 2-(alpha-Hydroxyethyl)thiamine diphosphate. Reaction R00014. No gene is listed for this step.
2) 2-(alpha-Hydroxyethyl)thiamine diphosphate + Enzyme N6-(lipoyl)lysine => [Dihydrolipoyllysine-residue acetyltransferase] S-acetyldihydrolipoyllysine + Thiamin diphosphate. Reaction R03270. No gene is listed for this step.
3) [Dihydrolipoyllysine-residue acetyltransferase] S-acetyldihydrolipoyllysine => Acetyl-CoA + Enzyme N6-(dihydrolipoyl)lysine. Acetyl-CoA + Enzyme N6-(dihydrolipoyl)lysine <=> CoA + [Dihydrolipoyllysine-residue acetyltransferase] S-acetyldihydrolipoyllysine (R02569, EC 2.3.1.12). Catalysed by pyruvate dehydrogenase E2 component (dihydrolipoyllysine-residue acetyltransferase): JBW_00938, JBW_00958.
* Alternative to steps 1-3: Pyruvate => Acetyl-CoA. Pyruvate + CoA + NAD+ <=> Acetyl-CoA + CO2 + NADH + H+ (R00209, EC 1.2.1.104). Catalysed by dihydrolipoyl dehydrogenase: JBW_00942, JBW_00959, JBW_03283; pyruvate dehydrogenase E2 component (dihydrolipoyllysine-residue acetyltransferase): JBW_00938, JBW_00958. Alternatively: 2 Reduced ferredoxin + Acetyl-CoA + CO2 + 2 H+ <=> 2 Oxidized ferredoxin + Pyruvate + CoA (R01196, EC 1.2.7.1, 1.2.7.11). Catalysed by 2-oxoglutarate/2-oxoacid ferredoxin oxidoreductase subunit alpha: JBW_01343, JBW_02679, JBW_03487; 2-oxoglutarate/2-oxoacid ferredoxin oxidoreductase subunit beta: JBW_01344, JBW_02678, JBW_03488; pyruvate-ferredoxin/flavodoxin oxidoreductase: JBW_01314, JBW_02147, JBW_02936, JBW_03517. Alternatively: Pyruvate + CoA + Oxidized flavodoxin <=> Acetyl-CoA + CO2 + Reduced flavodoxin (R10866, EC 1.2.8.1). Catalysed by pyruvate-ferredoxin/flavodoxin oxidoreductase: JBW_01314, JBW_02147, JBW_02936, JBW_03517.
4) Enzyme N6-(dihydrolipoyl)lysine => Enzyme N6-(lipoyl)lysine. Reaction R07618 (JBW_00942, JBW_00959, JBW_03283), as in step 3 of module M00011.

## Cysteine biosynthesis, serine => cysteine (module M00021, complete in this genome)
1) L-Serine => O-Acetyl-L-serine. L-Serine + Acetyl-CoA <=> O-Acetyl-L-serine + CoA (R00586, EC 2.3.1.30). Catalysed by serine O-acetyltransferase: JBW_00056, JBW_03605, JBW_03909.
2) O-Acetyl-L-serine + Hydrogen sulfide => L-Cysteine. O-Acetyl-L-serine + Hydrogen sulfide <=> L-Cysteine + Acetate (R00897, EC 2.5.1.47). Catalysed by cysteine synthase: JBW_02928.

## Phosphate acetyltransferase-acetate kinase pathway, acetyl-CoA => acetate (module M00579, complete in this genome)
1) Acetyl-CoA <=> Acetyl phosphate. Acetyl-CoA + Orthophosphate <=> CoA + Acetyl phosphate (R00230, EC 2.3.1.8). Catalysed by phosphate acetyltransferase: JBW_00846; putative phosphotransacetylase: JBW_02269, JBW_03296.
2) Acetyl phosphate <=> Acetate. ATP + Acetate <=> ADP + Acetyl phosphate (R00315, EC 2.7.2.1). Catalysed by acetate kinase: JBW_02110.

## Reductive pentose phosphate cycle (Calvin cycle) (module M00165, partly present)
1) CO2 + D-Ribulose 1,5-bisphosphate => 3-Phospho-D-glycerate. Reaction R00024. No gene is listed for this step.
2) 3-Phospho-D-glycerate <=> 3-Phospho-D-glyceroyl phosphate. Reaction R01512 (JBW_00875), as in step 7 of module M00001.
3) 3-Phospho-D-glyceroyl phosphate <=> D-Glyceraldehyde 3-phosphate. Reaction R01061 (JBW_00874, JBW_02703), as in step 6 of module M00001.
4) D-Glyceraldehyde 3-phosphate <=> Glycerone phosphate. Reaction R01015 (JBW_00876, JBW_03256), as in step 5 of module M00001.
5) D-Glyceraldehyde 3-phosphate + Glycerone phosphate <=> D-Fructose 1,6-bisphosphate. Reaction R01068 (JBW_00099, JBW_01413, JBW_02515, JBW_02867, JBW_03136, JBW_04347, JBW_04348), as in step 4 of module M00001.
6) D-Fructose 1,6-bisphosphate => D-Fructose 6-phosphate. D-Fructose 1,6-bisphosphate + H2O <=> D-Fructose 6-phosphate + Orthophosphate (R00762, EC 3.1.3.11). Catalysed by fructose-1,6-bisphosphatase II: JBW_04097.
7) D-Fructose 6-phosphate + D-Glyceraldehyde 3-phosphate <=> D-Erythrose 4-phosphate + D-Xylulose 5-phosphate. Reaction R01067 (JBW_00766, JBW_00767, JBW_00984, JBW_00985, JBW_02611, JBW_02795, JBW_03329, JBW_03330), as in step 8 of module M00004.
8) D-Erythrose 4-phosphate + Glycerone phosphate => Sedoheptulose 1,7-bisphosphate. Sedoheptulose 1,7-bisphosphate <=> Glycerone phosphate + D-Erythrose 4-phosphate (R01829, EC 4.1.2.13). Catalysed by fructose-bisphosphate aldolase, class II: JBW_00099, JBW_01413, JBW_02515, JBW_02867, JBW_03136, JBW_04347, JBW_04348.
9) From the product of step 7: D-Erythrose 4-phosphate + D-Fructose 6-phosphate <=> Sedoheptulose 7-phosphate + D-Glyceraldehyde 3-phosphate. Reaction R08575 (JBW_00983), as in step 7 of module M00004.
10) From the product of step 8: Sedoheptulose 1,7-bisphosphate => Sedoheptulose 7-phosphate. Reaction R01845. No gene is listed for this step.
11) Sedoheptulose 7-phosphate + D-Glyceraldehyde 3-phosphate <=> D-Ribose 5-phosphate + D-Xylulose 5-phosphate. Reaction R01641 (JBW_00766, JBW_00767, JBW_00984, JBW_00985, JBW_02611, JBW_02795, JBW_03329, JBW_03330), as in step 6 of module M00004.
12) D-Ribose 5-phosphate <=> D-Ribulose 5-phosphate. Reaction R01056 (JBW_00538, JBW_00980, JBW_03331), as in step 5 of module M00004.
13) From the product of step 11: D-Xylulose 5-phosphate <=> D-Ribulose 5-phosphate. Reaction R01529 (JBW_02089, JBW_03333), as in step 4 of module M00004.
14) D-Ribulose 5-phosphate => D-Ribulose 1,5-bisphosphate. Reaction R01523. No gene is listed for this step.

## Reductive citrate cycle (Arnon-Buchanan cycle) (module M00173, partly present)
1) Acetyl-CoA <=> Pyruvate. Reaction R01196 (JBW_01343, JBW_02679, JBW_03487, JBW_01344, JBW_02678, JBW_03488, JBW_01314, JBW_02147, JBW_02936, JBW_03517), as in the alternative to steps 1-3 of module M00307. Alternatively: Reaction R10866 (JBW_01314, JBW_02147, JBW_02936, JBW_03517), as in the alternative to steps 1-3 of module M00307.
2) Pyruvate => Phosphoenolpyruvate. ATP + Pyruvate + Orthophosphate <=> AMP + Phosphoenolpyruvate + Diphosphate (R00206, EC 2.7.9.1). Catalysed by pyruvate, orthophosphate dikinase: JBW_00380.
3) Phosphoenolpyruvate => Oxaloacetate. Reaction R00345. No gene is listed for this step.
4) Oxaloacetate <=> (S)-Malate. Reaction R00342 (JBW_00783), as in step 7 of module M00011.
5) (S)-Malate <=> Fumarate. Reaction R01082 (JBW_01523, JBW_01524, JBW_03457), as in step 6 of module M00011.
6) Fumarate <=> Succinate. Reaction R02164 (JBW_01526, JBW_01527, JBW_01525), as in step 5 of module M00011.
7) Succinate <=> Succinyl-CoA. Reaction R00405. No gene is listed for this step.
8) Succinyl-CoA <=> 2-Oxoglutarate. Reaction R01197 (JBW_01343, JBW_02679, JBW_03487, JBW_01344, JBW_02678, JBW_03488, JBW_01342, JBW_02680, JBW_01345, JBW_02677), as in the alternative to steps 1-2 of module M00011.
9) 2-Oxoglutarate <=> Isocitrate. Isocitrate + NADP+ <=> 2-Oxoglutarate + CO2 + NADPH + H+ (R00267, EC 1.1.1.42). Catalysed by isocitrate dehydrogenase: JBW_01782.
10) Isocitrate => cis-Aconitate. Isocitrate <=> cis-Aconitate + H2O (R01900, EC 4.2.1.3). Catalysed by aconitate hydratase: JBW_01781, JBW_04283, JBW_04520.
11) cis-Aconitate => Citrate. Citrate <=> cis-Aconitate + H2O (R01325, EC 4.2.1.3). Catalysed by aconitate hydratase: JBW_01781, JBW_04283, JBW_04520.
12) Citrate => (3S)-Citryl-CoA. Reaction R01322. No gene is listed for this step.
13) (3S)-Citryl-CoA => Oxaloacetate + Acetyl-CoA. Reaction R00354. No gene is listed for this step.

## Reductive acetyl-CoA pathway (Wood-Ljungdahl pathway) (module M00377, partly present)
1) CO2 <=> CO. CO + H2O + 2 Oxidized ferredoxin <=> CO2 + 2 Reduced ferredoxin + 2 H+ (R07157, EC 1.2.7.4). Catalysed by anaerobic carbon-monoxide dehydrogenase catalytic subunit: JBW_00105, JBW_04289.
2) From the substrate of step 1: CO2 => Formate. CO2 + Hydrogen <=> Formate (R12754, EC 1.17.98.5). Catalysed by formate dehydrogenase (hydrogenase) / hydrogen-dependent carbon dioxide reductase: JBW_03697; iron hydrogenase HydA2: JBW_03699; FeS-containing electron transfer protein: JBW_03700.
3) Formate + Tetrahydrofolate => 10-Formyltetrahydrofolate. Tetrahydrofolate + Formate + ATP <=> ADP + Orthophosphate + 10-Formyltetrahydrofolate (R00943, EC 6.3.4.3). Catalysed by formate--tetrahydrofolate ligase: JBW_01645.
4) 10-Formyltetrahydrofolate => 5,10-Methenyltetrahydrofolate. 5,10-Methenyltetrahydrofolate + H2O <=> 10-Formyltetrahydrofolate + H+ (R01655, EC 3.5.4.9). Catalysed by methylenetetrahydrofolate dehydrogenase (NADP+) / methenyltetrahydrofolate cyclohydrolase: JBW_01644; methenyltetrahydrofolate cyclohydrolase: JBW_02657.
5) 5,10-Methenyltetrahydrofolate => 5,10-Methylenetetrahydrofolate. 5,10-Methylenetetrahydrofolate + NADP+ <=> 5,10-Methenyltetrahydrofolate + NADPH (R01220, EC 1.5.1.5). Catalysed by methylenetetrahydrofolate dehydrogenase (NADP+) / methenyltetrahydrofolate cyclohydrolase: JBW_01644.
6) 5,10-Methylenetetrahydrofolate => 5-Methyltetrahydrofolate. 5-Methyltetrahydrofolate + NAD+ <=> 5,10-Methylenetetrahydrofolate + NADH + H+ (R07168, EC 1.5.1.54). Catalysed by methylenetetrahydrofolate reductase (NADH): JBW_04760.
7) CO + 5-Methyltetrahydrofolate => Tetrahydrofolate + Acetyl-CoA. Reaction R02289 then R08433 or R10243. No gene is listed for this step.

## Semi-phosphorylative Entner-Doudoroff pathway, gluconate => glycerate-3P (module M00308, partly present)
1) D-Gluconic acid => 2-Dehydro-3-deoxy-D-gluconate. Reaction R01538. No gene is listed for this step.
2) 2-Dehydro-3-deoxy-D-gluconate => 2-Dehydro-3-deoxy-6-phospho-D-gluconate. ATP + 2-Dehydro-3-deoxy-D-gluconate <=> ADP + 2-Dehydro-3-deoxy-6-phospho-D-gluconate (R01541, EC 2.7.1.45). Catalysed by 2-dehydro-3-deoxygluconokinase: JBW_00261, JBW_01006, JBW_01063.
3) 2-Dehydro-3-deoxy-6-phospho-D-gluconate <=> D-Glyceraldehyde 3-phosphate + Pyruvate (R05605, EC 4.1.2.14). Catalysed by 2-dehydro-3-deoxyphosphogluconate aldolase / (4S)-4-hydroxy-2-oxoglutarate aldolase: JBW_00262, JBW_03161, JBW_03183, JBW_04005, JBW_04256.
4) D-Glyceraldehyde 3-phosphate <=> 3-Phospho-D-glyceroyl phosphate. Reaction R01061 (JBW_00874, JBW_02703), as in step 6 of module M00001.
5) 3-Phospho-D-glyceroyl phosphate <=> 3-Phospho-D-glycerate. Reaction R01512 (JBW_00875), as in step 7 of module M00001.

## Serine biosynthesis, glycerate-3P => serine (module M00020, partly present)
1) 3-Phospho-D-glycerate => 3-Phosphonooxypyruvate. 3-Phospho-D-glycerate + NAD+ <=> 3-Phosphonooxypyruvate + NADH + H+ (R01513, EC 1.1.1.95). Catalysed by D-3-phosphoglycerate dehydrogenase / 2-oxoglutarate reductase: JBW_00098, JBW_00439, JBW_00545, JBW_03320, JBW_04299.
2) 3-Phosphonooxypyruvate => O-Phospho-L-serine. O-Phospho-L-serine + 2-Oxoglutarate <=> 3-Phosphonooxypyruvate + L-Glutamate (R04173, EC 2.6.1.52). Catalysed by phosphoserine aminotransferase: JBW_00441.
3) O-Phospho-L-serine => L-Serine. Reaction R00582. No gene is listed for this step.

## Propanoyl-CoA metabolism, propanoyl-CoA => succinyl-CoA (module M00741, partly present)
1) Propanoyl-CoA => (S)-Methylmalonyl-CoA. Reaction R01859. No gene is listed for this step.
2) (S)-Methylmalonyl-CoA => (R)-Methylmalonyl-CoA. (R)-Methylmalonyl-CoA <=> (S)-Methylmalonyl-CoA (R02765, EC 5.1.99.1). Catalysed by methylmalonyl-CoA/ethylmalonyl-CoA epimerase: JBW_01696, JBW_01714.
3) (R)-Methylmalonyl-CoA <=> Succinyl-CoA (R00833, EC 5.4.99.2). Catalysed by methylmalonyl-CoA mutase: JBW_03437, JBW_03438; methylmalonyl-CoA mutase, N-terminal domain: JBW_01694, JBW_01711; methylmalonyl-CoA mutase, C-terminal domain: JBW_01695, JBW_01712.

## Further reactions
* Acetyl-CoA => Malonyl-CoA. ATP + Acetyl-CoA + HCO3- <=> ADP + Orthophosphate + Malonyl-CoA (R00742, EC 6.4.1.2). Catalysed by acetyl-CoA carboxylase, biotin carboxylase subunit: JBW_00369, JBW_00776; acetyl-CoA carboxylase biotin carboxyl carrier protein: JBW_00368.
* Crotonoyl-CoA <=> (S)-3-Hydroxybutanoyl-CoA. (S)-3-Hydroxybutanoyl-CoA <=> Crotonoyl-CoA + H2O (R03026, EC 4.2.1.150). Catalysed by short-chain-enoyl-CoA hydratase: JBW_01152, JBW_01168.
* Acetoacetyl-CoA <=> Acetyl-CoA. 2 Acetyl-CoA <=> CoA + Acetoacetyl-CoA (R00238, EC 2.3.1.9). Catalysed by acetyl-CoA C-acetyltransferase: JBW_00072, JBW_00418, JBW_00466, JBW_01147, JBW_01311.
* (R)-3-Hydroxybutanoyl-CoA <=> Crotonoyl-CoA. (R)-3-Hydroxybutanoyl-CoA <=> Crotonoyl-CoA + H2O (R03027, EC 4.2.1.55). Catalysed by 3-hydroxybutyryl-CoA dehydratase: JBW_01154.
* (2S)-Ethylmalonyl-CoA <=> (2R)-Ethylmalonyl-CoA (R09979, EC 5.1.99.1). Catalysed by methylmalonyl-CoA/ethylmalonyl-CoA epimerase: JBW_01696, JBW_01714.
* Hydrogen peroxide => Oxygen. 2 Hydrogen peroxide <=> Oxygen + 2 H2O (R00009, EC 1.11.1.6). Catalysed by catalase: JBW_04003.
* Glycine => L-Serine. 5,10-Methylenetetrahydrofolate + Glycine + H2O <=> Tetrahydrofolate + L-Serine (R00945, EC 2.1.2.1). Catalysed by glycine hydroxymethyltransferase: JBW_00540, JBW_03282.
* Hydroxypyruvate => D-Glycerate. D-Glycerate + NAD+ <=> Hydroxypyruvate + NADH + H+ (R01388, EC 1.1.1.29). Catalysed by glycerate dehydrogenase: JBW_01439.
* (S)-Malate <=> Pyruvate. (S)-Malate + NAD+ <=> Pyruvate + CO2 + NADH + H+ (R00214, EC 1.1.1.38). Catalysed by malate dehydrogenase (oxaloacetate-decarboxylating): JBW_01783, JBW_02623.
* Propanoyl-CoA => Propenoyl-CoA. Electron-transferring flavoprotein + Propanoyl-CoA <=> Reduced electron-transferring flavoprotein + Propenoyl-CoA (R04432, EC 1.3.8.1). Catalysed by butyryl-CoA dehydrogenase: JBW_01148, JBW_01165.
* 3-Oxopropanoate => Acetyl-CoA. 3-Oxopropanoate + CoA + NAD+ <=> Acetyl-CoA + CO2 + NADH + H+ (R00705, EC 1.2.1.18, 1.2.1.27). Catalysed by malonate-semialdehyde dehydrogenase (acetylating) / methylmalonate-semialdehyde dehydrogenase: JBW_01412.
* 3-Oxopropanoate => Acetyl-CoA. 3-Oxopropanoate + CoA + NADP+ <=> Acetyl-CoA + CO2 + NADPH + H+ (R00706, EC 1.2.1.18). Catalysed by malonate-semialdehyde dehydrogenase (acetylating) / methylmalonate-semialdehyde dehydrogenase: JBW_01412.
* Oxaloacetate => Phosphoenolpyruvate. ATP + Oxaloacetate <=> ADP + Phosphoenolpyruvate + CO2 (R00341, EC 4.1.1.49). Catalysed by phosphoenolpyruvate carboxykinase (ATP): JBW_01940, JBW_02704.
* Citrate <=> Isocitrate (R01324, EC 4.2.1.3). Catalysed by aconitate hydratase: JBW_01781, JBW_04283, JBW_04520.
* D-Ribose 5-phosphate <=> 5-Phospho-alpha-D-ribose 1-diphosphate. ATP + D-Ribose 5-phosphate <=> AMP + 5-Phospho-alpha-D-ribose 1-diphosphate (R01049, EC 2.7.6.1). Catalysed by ribose-phosphate pyrophosphokinase: JBW_00523.
* L-Glutamate => L-threo-3-Methylaspartate. L-threo-3-Methylaspartate <=> L-Glutamate (R00262, EC 5.4.99.1). Catalysed by methylaspartate mutase sigma subunit: JBW_01513; methylaspartate mutase epsilon subunit: JBW_01515.
* L-threo-3-Methylaspartate => Mesaconate. L-threo-3-Methylaspartate <=> Mesaconate + Ammonia (R03696, EC 4.3.1.2). Catalysed by methylaspartate ammonia-lyase: JBW_01516.
* Crotonoyl-CoA => Butanoyl-CoA. Butanoyl-CoA + NAD+ <=> Crotonoyl-CoA + NADH + H+ (R01171, EC 1.3.1.44). Catalysed by enoyl-[acyl-carrier protein] reductase / trans-2-enoyl-CoA reductase (NAD+): JBW_04265.
* Butanoyl-CoA => Crotonoyl-CoA. Butanoyl-CoA + FAD <=> FADH2 + Crotonoyl-CoA (R01175, EC 1.3.8.1). Catalysed by butyryl-CoA dehydrogenase: JBW_01148, JBW_01165.
* (S)-3-Hydroxybutanoyl-CoA <=> Acetoacetyl-CoA. (S)-3-Hydroxybutanoyl-CoA + NADP+ <=> Acetoacetyl-CoA + NADPH + H+ (R01976, EC 1.1.1.157). Catalysed by 3-hydroxybutyryl-CoA dehydrogenase: JBW_01151.
* 2-Oxoglutarate => Succinyl-CoA. 2-Oxoglutarate + CoA + NAD+ <=> Succinyl-CoA + CO2 + NADH + H+ (R08549, EC 1.2.1.105). Catalysed by dihydrolipoyl dehydrogenase: JBW_00942, JBW_00959, JBW_03283.
* alpha-D-Glucose 6-phosphate <=> beta-D-Fructose 6-phosphate (R02740, EC 5.3.1.9). Catalysed by glucose-6-phosphate isomerase: JBW_00697.
* L-Serine => Ammonia + Pyruvate. L-Serine <=> Pyruvate + Ammonia (R00220, EC 4.3.1.17, 4.3.1.19). Catalysed by L-serine dehydratase: JBW_01831, JBW_01832; threonine dehydratase: JBW_00521, JBW_01399, JBW_03519.
* Ammonia => Carbamoyl phosphate. ATP + Ammonia + HCO3- <=> ADP + Carbamoyl phosphate + H2O (R00150, EC 2.7.2.2). Catalysed by carbamate kinase: JBW_02531.
* D-Gluconic acid => 6-Phospho-D-gluconate. ATP + D-Gluconic acid <=> ADP + 6-Phospho-D-gluconate (R01737, EC 2.7.1.12). Catalysed by gluconokinase: JBW_00547, JBW_04506.

## Modules complete in this genome
* Cysteine biosynthesis, serine => cysteine (M00021)
* Formaldehyde assimilation, ribulose monophosphate pathway (M00345)
* Citrate cycle, second carbon oxidation, 2-oxoglutarate => oxaloacetate (M00011)
* Glycolysis, core module involving three-carbon compounds (M00002)
* Pentose phosphate pathway (Pentose phosphate cycle) (M00004)
* PRPP biosynthesis, ribose-5P => PRPP (M00005)
* Pentose phosphate pathway, oxidative phase, glucose-6P => ribulose-5P (M00006)
* Glycolysis (Embden-Meyerhof pathway), glucose => pyruvate (M00001)
* Pentose phosphate pathway, non-oxidative phase, fructose-6P => ribose-5P (M00007)
* Glycine cleavage system (M00621)
* Phosphate acetyltransferase-acetate kinase pathway, acetyl-CoA => acetate (M00579)
* Pyruvate oxidation, pyruvate => acetyl-CoA (M00307)
